filtered-Reactions.tbl (DriesClose/Validation-PaRMMoSaHN): pyruvate fermentation to ethanol I
Organism: an organism or community that the file does not name
21 reactions and 7 genes.

- Pyruvate + CoA => Acetyl-CoA + Formate in the cytosol. Acetyl-CoA:formate C-acetyltransferase (EC 2.3.1.54), encoded by BCPNCO_05185.
- NAD + CoA + Acetaldehyde <=> H+ + NADH + Acetyl-CoA in the cytosol. acetaldehyde:NAD+ oxidoreductase (CoA-acetylating) (EC 1.2.1.10), encoded by BCPNCO_19285 or BCPNCO_19935.
- NAD + Ethanol <=> H+ + NADH + Acetaldehyde in the cytosol. Ethanol:NAD+ oxidoreductase (EC 1.1.1.1), encoded by BCPNCO_19285 or BCPNCO_19935.
- NAD + Glycerol <=> H+ + NADH + D-Glyceraldehyde in the cytosol. Glycerol:NAD+ oxidoreductase (EC 1.1.1.1), encoded by BCPNCO_16855 or BCPNCO_16860 or BCPNCO_17335 or BCPNCO_19285 or BCPNCO_19935.
- NAD + CoA + Butanal <=> H+ + NADH + Butyryl-CoA in the cytosol. butanal:NAD+ oxidoreductase (CoA-acylating) (EC 1.2.1.57), encoded by BCPNCO_19285 or BCPNCO_19935.
- NAD + Retinol <=> H+ + NADH + Retinal in the cytosol. Retinol:NAD+ oxidoreductase (EC 1.1.1.1), encoded by BCPNCO_19285 or BCPNCO_19935.
- H+ + NADH + Propanal <=> NAD + Optal in the cytosol. Propane-1,3-diol:NAD+ 1-oxidoreductase (EC 1.1.1.1), encoded by BCPNCO_19285 or BCPNCO_19415 or BCPNCO_19935.
- NAD + 2-phenylethanol <=> H+ + NADH + alpha-Tolualdehyde in the cytosol. Phenylethylalcohol:NAD+ oxidoreductase (EC 1.1.1.1), encoded by BCPNCO_19285 or BCPNCO_19935.
- NAD + Tyrosol <=> H+ + NADH + 4-Hydroxyphenylacetaldehyde in the cytosol. 4-Hydroxyphenylethanol:NAD+ oxidoreductase (EC 1.1.1.1), encoded by BCPNCO_19285 or BCPNCO_19935.
- NAD + 5beta-Cholestane-3alpha,7alpha,26-triol <=> H+ + NADH + 3alpha,7alpha-Dihydroxy-5beta-cholestan-26-al in the cytosol. rxn03282 (EC 1.1.1.1), encoded by BCPNCO_19285 or BCPNCO_19935.
- NAD + 3,4-Dihydroxyphenylethyleneglycol <=> H+ + NADH + 3,4-Dihydroxymandelaldehyde in the cytosol. 3,4-Dihydroxyphenylethyleneglycol:NAD+ oxidoreductase (EC 1.1.1.1), encoded by BCPNCO_19285 or BCPNCO_19935.
- NAD + Isoamyl alcohol <=> H+ + NADH + 3-Methylbutanal in the cytosol. 3-Methylbutanol:NAD(P) oxidoreductase (EC 1.1.1.1), encoded by BCPNCO_19285 or BCPNCO_19935.
- NAD + 1-Naphthalenemethanol <=> H+ + NADH + 1-Naphthaldehyde in the cytosol. 1-hydroxymethylnaphthalene:NAD+ oxidoreductase (EC 1.1.1.1), encoded by BCPNCO_19285 or BCPNCO_19935.
- NAD + (2-Naphthyl)methanol <=> H+ + NADH + 2-Naphthaldehyde in the cytosol. (2-naphthyl)methanol:NAD+ oxidoreductase (EC 1.1.1.1), encoded by BCPNCO_19285 or BCPNCO_19935.
- CoA + 2-Oxobutyrate => Formate + Propionyl-CoA in the cytosol. propanoyl-CoA:formate C-propanoyltransferase (EC 2.3.1.54), encoded by BCPNCO_05185.
- H+ + NADH + Chloral hydrate => H2O + NAD + Trichloroethanol in the cytosol. Trichloroethanol:NAD+ oxidoreductase (EC 1.1.1.1), encoded by BCPNCO_19285 or BCPNCO_19935.
- H+ + NADH + Aldophosphamide <=> NAD + Alcophosphamide in the cytosol. alcophosphamide:NAD+ oxidoreductase (EC 1.1.1.1), encoded by BCPNCO_19285 or BCPNCO_19935.
- NAD + 2-Phenyl-1,3-propanediol monocarbamate <=> H+ + NADH + 3-Carbamoyl-2-phenylpropionaldehyde in the cytosol. 2-phenyl-1,3-propanediol monocarbamate:NAD+ oxidoreductase (EC 1.1.1.1), encoded by BCPNCO_19285 or BCPNCO_19935.
- NAD + 4-Hydroxy-5-phenyltetrahydro-1,3-oxazin-2-one <=> H+ + NADH + 5-Phenyl-1,3-oxazinane-2,4-dione in the cytosol. 4-hydroxy-5-phenyltetrahydro-1,3-oxazin-2-one:NAD+ oxidoreductase (EC 1.1.1.1), encoded by BCPNCO_19285 or BCPNCO_19935.
- NAD + trans-3-Chloro-2-propene-1-ol <=> H+ + NADH + 3-Chloroallyl aldehyde in the cytosol. trans-3-Chloro-2-propene-1-ol:NAD+ oxidoreductase (EC 1.1.1.1), encoded by BCPNCO_19285 or BCPNCO_19935.
- NAD + cis-3-Chloro-2-propene-1-ol <=> H+ + NADH + cis-3-Chloroallyl aldehyde in the cytosol. cis-3-Chloro-2-propene-1-ol:NAD+ oxidoreductase (EC 1.1.1.1), encoded by BCPNCO_19285 or BCPNCO_19935.

Genes: BCPNCO_05185, BCPNCO_19285, BCPNCO_19935, BCPNCO_16855, BCPNCO_16860, BCPNCO_17335, BCPNCO_19415